Glycosphingolipid metabolism in Homo sapiens
Subsystem of workspace (SysBioChalmers/LiverCellMetabolismSimulation), a genome-scale metabolic model of Homo sapiens. It holds 21 reactions and 80 genes.

1. HMR_0787, EC 3.2.1.45
   glucosylceramide pool + H2O -> ceramide pool + glucose  (compartment l)
   Genes: GBA1 or SAPCD1

2. HMR_0794, EC 3.1.6.2
   dehydroepiandrosterone sulfate + H2O -> dehydroepiandrosterone + sulfate  (cytosol)
   Genes: STS

3. HMR_0797, EC 3.1.4.12
   H2O + SM pool -> ceramide pool + phosphocholine  (compartment l)
   Genes: SMPD3 or SMPD2 or SMPD4 or SMPD1 or ENPP7

4. Beta-N-Acetylhexosaminidase, EC 3.2.1.52
   globoside + H2O -> globotriaosylceramide + N-acetylgalactosamine  (compartment l)
   Genes: HEXB or HEXD or HEXA

5. HMR_0804, EC 3.2.1.52
   globotriaosylceramide + H2O -> galactose + LacCer pool  (compartment l)
   Genes: HEXB or HEXD or HEXA

6. HMR_0832, EC 3.2.1.23
   GM1 + H2O -> galactose + GM2  (compartment l)
   Genes: GLB1

7. HMR 0835
   GM2 + GM2A -> GM2A-GM2  (compartment l)
   Genes: GM2A

8. Beta-N-Acetylhexosaminidase, EC 3.2.1.52
   GM2A-GM2 + H2O -> GM2A + GM3 + N-acetylgalactosamine  (compartment l)
   Genes: HEXB or HEXD or HEXA

9. HMR_0826, EC 3.2.1.18
   GM3 + H2O -> LacCer pool + N-acetylneuraminate  (compartment l)
   Genes: NEU2 or NEU3 or NEU4 or NEU1 or ENSG00000227129 or ENSG00000234846

10. HMR_0834, EC 3.2.1.18
   H2O + GM4 -> D-galactosyl-N-acylsphingosine + N-acetylneuraminate  (compartment l)
   Genes: NEU2 or TICRR or NEU3 or NEU4 or NEU1

11. HMR_0792, EC 2.8.2.11
   D-galactosyl-N-acylsphingosine + PAPS -> PAP + sulfatide  (compartment l)
   Genes: GAL3ST1

12. HMR_0790, EC 3.1.6.8
   H2O + sulfatide -> D-galactosyl-N-acylsphingosine + sulfate  (compartment l)
   Genes: ARSD or ARSA or ARSL

13. Galactosylceramidase, EC 3.2.1.46
   D-galactosyl-N-acylsphingosine + H2O -> ceramide pool + glucose  (compartment l)
   Genes: GALC

14. HMR_0914, EC 3.2.1.46
   H2O + psychosine -> galactose + sphingosine  (compartment l)
   Genes: GALC

15. HMR_0915, EC 2.8.2.11
   PAPS + psychosine <-> PAP + psychosine sulfate  (cytosol)
   Genes: GAL3ST1

16. HMR_0919, EC 2.4.1.45
   ceramide pool + UDP-galactose -> D-galactosyl-N-acylsphingosine + UDP  (cytosol)
   Genes: UGT8

17. HMR_0924, EC 2.4.1.-
   D-galactosyl-N-acylsphingosine + UDP-galactose -> digalactosylceramide + UDP  (cytosol)
   Genes: GLT8D1 or B4GALT7 or PIGV or PIGB or POMGNT1 or B4GALT1 or UGGT2 or GALNTL5 or GALNT7 or B4GALT2 or A4GNT or B4GALT6 or PIGZ or GLT8D2 or B4GALT4 or GCNT7 or STT3A or UGGT1 or B4GALNT3 or PIGM or OGT or GBGT1 or B3GNT7 or B4GALT5 or B4GALT3 or B3GALT2 or B3GALNT2 or POGLUT1 or STT3B or B4GALNT2 or MGAT5B or B3GNT2 or B3GALT1 or FUT9 or POFUT3 or QTGAL or B3GNT4 or B3GNT5 or B3GNT8 or B3GNT3 or FUT7 or B4GALNT4 or B3GALT5 or B3GLCT or ENSG00000189366 or FUT4 or POFUT4 or B3GNT6 or GLT6D1 or MGAT4D or GCNT2P1 or B3GNT9 or ALG1L2 or LOC100288842

18. HMR_0920, EC 2.4.1.45
   ceramide pool + UDP-galactose -> D-galactosyl-N-acylsphingosine + UDP  (Golgi apparatus)
   Genes: UGT8

19. HMR_0925, EC 2.4.1.-
   D-galactosyl-N-acylsphingosine + UDP-galactose -> digalactosylceramide + UDP  (Golgi apparatus)
   Genes: GLT8D1 or B4GALT7 or PIGV or PIGB or POMGNT1 or B4GALT1 or UGGT2 or GALNTL5 or GALNT7 or B4GALT2 or A4GNT or B4GALT6 or PIGZ or GLT8D2 or B4GALT4 or GCNT7 or STT3A or UGGT1 or B4GALNT3 or PIGM or OGT or GBGT1 or B3GNT7 or B4GALT5 or B4GALT3 or B3GALT2 or B3GALNT2 or POGLUT1 or STT3B or B4GALNT2 or MGAT5B or B3GNT2 or B3GALT1 or FUT9 or POFUT3 or QTGAL or B3GNT4 or B3GNT5 or B3GNT8 or B3GNT3 or FUT7 or B4GALNT4 or B3GALT5 or B3GLCT or ENSG00000189366 or FUT4 or POFUT4 or B3GNT6 or GLT6D1 or MGAT4D or GCNT2P1 or B3GNT9 or ALG1L2 or LOC100288842

20. HMR_0921, EC 2.4.1.45
   ceramide pool + UDP-galactose -> D-galactosyl-N-acylsphingosine + UDP  (endoplasmic reticulum)
   Genes: UGT8

21. HMR_0926, EC 2.4.1.-
   glucosylceramide pool + UDP-galactose -> LacCer pool + UDP  (cytosol)
   Genes: GLT8D1 or B4GALT7 or PIGV or PIGB or POMGNT1 or B4GALT1 or UGGT2 or GALNTL5 or GALNT7 or B4GALT2 or A4GNT or B4GALT6 or PIGZ or GLT8D2 or B4GALT4 or GCNT7 or STT3A or UGGT1 or B4GALNT3 or PIGM or OGT or GBGT1 or B3GNT7 or B4GALT5 or B4GALT3 or B3GALT2 or B3GALNT2 or POGLUT1 or STT3B or B4GALNT2 or MGAT5B or B3GNT2 or B3GALT1 or FUT9 or POFUT3 or QTGAL or B3GNT4 or B3GNT5 or B3GNT8 or B3GNT3 or FUT7 or B4GALNT4 or B3GALT5 or B3GLCT or ENSG00000189366 or FUT4 or POFUT4 or B3GNT6 or GLT6D1 or MGAT4D or GCNT2P1 or B3GNT9 or ALG1L2 or LOC100288842

Genes: GBA1, SAPCD1, ARSD, ARSA, ARSL, GAL3ST1, GALC, STS, SMPD3, SMPD2, SMPD4, SMPD1, ENPP7, HEXB, HEXD, HEXA, NEU2, NEU3, NEU4, NEU1, ENSG00000227129, ENSG00000234846, GLB1, TICRR, GM2A, UGT8, GLT8D1, B4GALT7, PIGV, PIGB, POMGNT1, B4GALT1, UGGT2, GALNTL5, GALNT7, B4GALT2, A4GNT, B4GALT6, PIGZ, GLT8D2, B4GALT4, GCNT7, STT3A, UGGT1, B4GALNT3, PIGM, OGT, GBGT1, B3GNT7, B4GALT5, B4GALT3, B3GALT2, B3GALNT2, POGLUT1, STT3B, B4GALNT2, MGAT5B, B3GNT2, B3GALT1, FUT9, POFUT3, QTGAL, B3GNT4, B3GNT5, B3GNT8, B3GNT3, FUT7, B4GALNT4, B3GALT5, B3GLCT, ENSG00000189366, FUT4, POFUT4, B3GNT6, GLT6D1, MGAT4D, GCNT2P1, B3GNT9, ALG1L2, LOC100288842